filtered-Reactions.tbl (DriesClose/Validation-PaRMMoSaHN): NAD phosphorylation and dephosphorylation
Organism: an organism or community that the file does not name
11 reactions and 2 genes.

reaction | equation | compartment | EC | gene rule | PMID
rxn00077_c0: ATP:NAD+ 2'-phosphotransferase | ATP + NAD → H+ + ADP + NADP | cytosol | 2.7.1.23 | OCPOBL_03615 | -
rxn00743_c0: Glycerone phosphate phosphohydrolase (alkaline optimum) | H2O + Glycerone-phosphate → Phosphate + Glycerone | cytosol | 3.1.3.1 | OCPOBL_09905 | -
rxn01539_c0: thiamin monophosphate phosphohydrolase | H2O + Thiamine phosphate → Phosphate + Thiamin | cytosol | 3.1.3.1 | OCPOBL_09905 | -
rxn02166_c0: 4-Nitrophenyl phosphate phosphohydrolase | H2O + 4-Nitrophenyl phosphate → Phosphate + PNP | cytosol | 3.1.3.1 | OCPOBL_09905 | -
rxn03167_c0: 2-Amino-4-hydroxy-6-(erythro-1,2,3-trihydroxypropyl) dihydropteridine triphosphate phosphohydrolase (alkaline optimum) | 3 H2O + 7,8-Dihydroneopterin 3'-triphosphate → 2 H+ + 3 Phosphate + Dihydroneopterin | cytosol | 3.1.3.1 | OCPOBL_09905 | -
rxn10056_c0: NAD kinase (GTP) | NAD + GTP → H+ + NADP + GDP | cytosol | 2.7.1.23 | OCPOBL_03615 | -
rxn10057_c0: NAD kinase (dATP) | NAD + dATP → H+ + NADP + dADP | cytosol | 2.7.1.23 | OCPOBL_03615 | -
rxn10058_c0: NAD kinase (dGTP) | NAD + dGTP → H+ + NADP + dGDP | cytosol | 2.7.1.23 | OCPOBL_03615 | -
rxn10059_c0: NAD kinase (dCTP) | NAD + dCTP → H+ + NADP + dCDP | cytosol | 2.7.1.23 | OCPOBL_03615 | -
rxn10060_c0: NAD kinase (dTTP) | NAD + TTP → H+ + NADP + dTDP | cytosol | 2.7.1.23 | OCPOBL_03615 | -
rxn25123_c0: alkaline phosphatase | H2O + ethylphosphate → Phosphate + Ethanol | cytosol | 3.1.3.1 | OCPOBL_09905 | -

Genes: OCPOBL_03615, OCPOBL_09905